One subsystem of AGORA2 Enterococcus faecium UC7251, a genome-scale metabolic model of Enterococcus faecium UC7251, version 2.01: 8 reactions and 16 genes.

reaction | equation | compartment | EC | gene rule | PMID
3, 4-Dihydroxyphenylethyleneglycol:NAD+ Oxidoreductase | 3,4-Dihydroxymandelaldehyde + H+ + NADH <-> 3,4-Dihydroxyphenylethyleneglycol + NAD+ | cytosol | 1.1.1.1 | WP_002319466.1 or L234_RS04235 or L234_RS07865 | -
3-Hydroxy-L-Tyrosine Carboxy-Lyase | L-dopa + H+ -> CO2 + Dopamine | cytosol | 4.1.1.28 | 1328870.3.1072.peg | -
prephenate dehydrogenase | NAD+ + Prephenate -> 3-(4-hydroxyphenyl)pyruvate + CO2 + NADH | cytosol | 1.3.1.12 | 1328870.3.1940_15.peg | -
4-Hydroxyphenylpyruvate:oxygen oxidoreductase (decarboxylating) | 2 3-(4-hydroxyphenyl)pyruvate + O2 -> 2 4-hydroxyphenylacetate + 2 CO2 | cytosol | - | L234_RS09055 or WP_002301048.1 | -
Tyrosine Transaminase | 2-Oxoglutarate + L-tyrosine <-> 3-(4-hydroxyphenyl)pyruvate + L-glutamate | cytosol | 2.6.1.1, 2.6.1.5, 2.6.1.57, 2.6.1.9 | 1328870.3.1250_21.peg or 1328870.3.1416_21.peg or 1328870.3.1705_21.peg or 1328870.3.796_21.peg | -
PrephenateNADP+ oxidoreductase(decarboxylating) | NADP+ + Prephenate -> 3-(4-hydroxyphenyl)pyruvate + CO2 + NADPH | cytosol | 1.3.1.13 | WP_002327847.1 or L234_RS09490 | -
ATP:[protein]-L-tyrosine O-phosphotransferase (receptor-type) | ATP + H+ + Protein tyrosine <-> Protein Tyrosine Phosphate + ADP | cytosol | - | WP_038811511.1 or E6A31_RS05515 or E6A31_RS05510 | -
L-Tyrosine Carboxy-Lyase | H+ + L-tyrosine -> CO2 + Tyramine | cytosol | 4.1.1.25, 4.1.1.28 | 1328870.3.1072.peg | -

Subsystem: Tyrosine metabolism